Vitamin B2 metabolism in Listeria monocytogenes
Subsystem of Listeria_monocytogenes_SLCC_2540 (opencobra/cobratoolbox), a genome-scale metabolic model of Listeria monocytogenes. It holds 7 reactions and 12 genes.

1. Ferroxidase (FERO), EC 1.16.3.1
   4 Fe2+ + 4 H+ + O2 => 4 Fe3+ + 2 H2O  (cytosol)
   Genes: 879089.6.peg.943

2. GTP diphosphokinase (GTPDPK), EC 2.7.6.5
   ATP + GTP => AMP + Guanosine 3-diphosphate 5-triphosphate + H+  (cytosol)
   Genes: 879089.6.peg.1604 or (879089.6.peg.811 or 879089.6.peg.968 or 879089.6.peg.801)

3. 5-Nucleotidase (dTMP) (NTD5_a), EC 3.1.3.35, 3.1.3.5, 3.1.3.89
   H2O + NMN => phosphate + N-Ribosylnicotinamide  (cytosol)
   Genes: 879089.6.peg.139 or 879089.6.peg.319

4. Riboflavin Kinase (RBFK), EC 2.7.1.26
   ATP + Riboflavin => ADP + FMN + H+  (cytosol)
   Genes: (879089.6.peg.1379 or 879089.6.peg.740) and (879089.6.peg.1379 or 879089.6.peg.740)

5. FMN Adenylyltransferase (FMNAT), EC 2.7.7.2
   ATP + FMN + H+ => FAD + Diphosphate  (cytosol)
   Genes: (879089.6.peg.1379 or 879089.6.peg.740) and (879089.6.peg.1379 or 879089.6.peg.740)

6. FMN reductase (FMNRx), EC 1.5.1.-, 1.5.1.36, 1.5.1.39
   FMN + H+ + NADH => Reduced FMN + NAD+  (cytosol)
   Genes: 879089.6.peg.2385

7. FMN reductase (FMNRx2), EC 1.5.1.-, 1.5.1.38, 1.5.1.39
   FMN + H+ + NADPH => Reduced FMN + NADP+  (cytosol)
   Genes: 879089.6.peg.2385 or (879089.6.peg.937 or 879089.6.peg.2206)

Genes: 879089.6.peg.943, 879089.6.peg.1379, 879089.6.peg.740, 879089.6.peg.2385, 879089.6.peg.937, 879089.6.peg.2206, 879089.6.peg.1604, 879089.6.peg.811, 879089.6.peg.968, 879089.6.peg.801, 879089.6.peg.139, 879089.6.peg.319